Microbial metabolism in diverse environments - Pseudonocardia broussonetiae (part 2 of 3)
KEGG pathway pbro01120
Organism: Pseudonocardia broussonetiae (Prokaryotes > Bacteria > Actinomycetota > Pseudonocardia)
Projected from a reference pathway through KEGG orthologs, so not all of it need apply to this organism.

Further reactions
* 2-Methylbenzyl alcohol <=> 2-Methylbenzaldehyde. 2-Methylbenzyl alcohol + NAD+ <=> 2-Methylbenzaldehyde + NADH + H+ (R05348, EC 1.1.1.90). Catalysed by aryl-alcohol dehydrogenase: HOP40_21380.
* 3-Methylbenzyl alcohol <=> 3-Methylbenzaldehyde. 3-Methylbenzyl alcohol + NAD+ <=> 3-Methylbenzaldehyde + NADH + H+ (R05347, EC 1.1.1.90). Catalysed by aryl-alcohol dehydrogenase: HOP40_21380.
* 5,10-Methylenetetrahydromethanopterin <=> 5-Methyl-5,6,7,8-tetrahydromethanopterin. 5,10-Methylenetetrahydromethanopterin + Reduced coenzyme F420 <=> 5-Methyl-5,6,7,8-tetrahydromethanopterin + Coenzyme F420 (R04464, EC 1.5.98.2). Catalysed by 5,10-methylenetetrahydromethanopterin reductase: HOP40_21815, HOP40_22515, HOP40_24350, HOP40_29430, HOP40_33255.
* Acetate <=> Acetyl phosphate. ATP + Acetate <=> ADP + Acetyl phosphate (R00315, EC 2.7.2.1). Catalysed by acetate kinase: HOP40_26040.
* Acetate <=> Acetyl-CoA. ATP + Acetate + CoA <=> AMP + Diphosphate + Acetyl-CoA (R00235, EC 6.2.1.1). Catalysed by acetyl-CoA synthetase: HOP40_05360, acs (HOP40_05785), HOP40_07765, HOP40_18635, HOP40_30895, HOP40_31645.
* 10-Formyltetrahydrofolate <=> 5,10-Methenyltetrahydrofolate. 5,10-Methenyltetrahydrofolate + H2O <=> 10-Formyltetrahydrofolate + H+ (R01655, EC 3.5.4.9). Catalysed by methylenetetrahydrofolate dehydrogenase (NADP+) / methenyltetrahydrofolate cyclohydrolase: HOP40_12670, HOP40_21680, HOP40_21740.
* 5,10-Methenyltetrahydrofolate <=> 5,10-Methylenetetrahydrofolate. 5,10-Methylenetetrahydrofolate + NADP+ <=> 5,10-Methenyltetrahydrofolate + NADPH (R01220, EC 1.5.1.5). Catalysed by methylenetetrahydrofolate dehydrogenase (NADP+) / methenyltetrahydrofolate cyclohydrolase: HOP40_12670, HOP40_21680, HOP40_21740.
* 5,10-Methylenetetrahydrofolate <=> 5-Methyltetrahydrofolate. 5-Methyltetrahydrofolate + NAD+ <=> 5,10-Methylenetetrahydrofolate + NADH + H+ (R07168, EC 1.5.1.54). Catalysed by methylenetetrahydrofolate reductase (NADH): HOP40_21735, HOP40_30460.
* D-Glyceraldehyde <=> D-Glycerate. D-Glyceraldehyde + H2O + Oxidized ferredoxin <=> D-Glycerate + H+ + Reduced ferredoxin (R08571, EC 1.2.7.5). Catalysed by aldehyde:ferredoxin oxidoreductase: HOP40_24405.
* 2-Hydroxycyclohexane-1-carbonyl-CoA <=> 2-Oxocyclohexane-1-carbonyl-CoA. 2-Hydroxycyclohexane-1-carbonyl-CoA + NAD+ <=> 2-Oxocyclohexane-1-carbonyl-CoA + NADH + H+ (R05582, EC 1.1.1.-). Catalysed by 2-hydroxycyclohexanecarboxyl-CoA dehydrogenase: HOP40_18060, HOP40_22630, HOP40_32715.
* 2-Oxocyclohexane-1-carbonyl-CoA <=> Pimeloyl-CoA. 2-Oxocyclohexane-1-carbonyl-CoA + H2O <=> Pimeloyl-CoA (R05592, EC 3.1.2.-). Catalysed by 2-ketocyclohexanecarboxyl-CoA hydrolase: HOP40_22650, HOP40_31115.
* L-Ribulose 5-phosphate <=> D-Xylulose 5-phosphate (R05850, EC 5.1.3.4). Catalysed by L-ribulose-5-phosphate 4-epimerase: HOP40_22425.
* 3-Oxopropanoate <=> Acetyl-CoA. 3-Oxopropanoate + CoA + NAD+ <=> Acetyl-CoA + CO2 + NADH + H+ (R00705, EC 1.2.1.18, 1.2.1.27). Catalysed by malonate-semialdehyde dehydrogenase (acetylating) / methylmalonate-semialdehyde dehydrogenase: HOP40_25465.
* 3-Oxopropanoate <=> Acetyl-CoA. 3-Oxopropanoate + CoA + NADP+ <=> Acetyl-CoA + CO2 + NADPH + H+ (R00706, EC 1.2.1.18). Catalysed by malonate-semialdehyde dehydrogenase (acetylating) / methylmalonate-semialdehyde dehydrogenase: HOP40_25465.
* D-Fructose 6-phosphate <=> D-Fructose 1,6-bisphosphate. ATP + D-Fructose 6-phosphate <=> ADP + D-Fructose 1,6-bisphosphate (R00756, EC 2.7.1.11). Catalysed by 6-phosphofructokinase 1: HOP40_01425; ATP-dependent phosphofructokinase / diphosphate-dependent phosphofructokinase: HOP40_14020.
* 2-Oxo-2,3-dihydrofuran-5-acetate <=> 3-Oxoadipate. 2-Oxo-2,3-dihydrofuran-5-acetate + H2O <=> 3-Oxoadipate (R02991, EC 3.1.1.24). Catalysed by 3-oxoadipate enol-lactonase: pcaD (HOP40_09480).
* 3-(Methylthio)acryloyl-CoA <=> Methanethiol + Acetaldehyde. 3-(Methylthio)acryloyl-CoA + 2 H2O <=> Acetaldehyde + Methanethiol + CoA + CO2 (R10936, EC 4.2.1.155). Catalysed by (methylthio)acryloyl-CoA hydratase: HOP40_01125.
* (Z)-But-2-ene-1,2,3-tricarboxylate <=> (2S,3R)-3-Hydroxybutane-1,2,3-tricarboxylate. (2S,3R)-3-Hydroxybutane-1,2,3-tricarboxylate <=> (Z)-But-2-ene-1,2,3-tricarboxylate + H2O (R04425, EC 4.2.1.99). Catalysed by aconitate hydratase A / 2-methylisocitrate dehydratase: HOP40_24515.
* Acetaldehyde <=> Acetate. Acetaldehyde + NAD+ + H2O <=> Acetate + NADH + H+ (R00710, EC 1.2.1.3). Catalysed by aldehyde dehydrogenase (NAD+): HOP40_12855, HOP40_15695, HOP40_18120, HOP40_21530, HOP40_27515, HOP40_32730.
* Acetaldehyde <=> Acetate. Acetaldehyde + NADP+ + H2O <=> Acetate + NADPH + H+ (R00711, EC 1.2.1.-). Catalysed by aldehyde dehydrogenase: HOP40_09620.
* Glycolate <=> Glyoxylate. Glycolate + Oxygen <=> Glyoxylate + Hydrogen peroxide (R00475, EC 1.1.3.15). Catalysed by glycolate dehydrogenase FAD-linked subunit: HOP40_00180, HOP40_00420, HOP40_25915, HOP40_32835, HOP40_34445; glycolate dehydrogenase FAD-binding subunit: HOP40_34450; glycolate dehydrogenase iron-sulfur subunit: HOP40_25920, HOP40_34455.
* Glycolate <=> Glyoxylate. Glycolate + Acceptor <=> Glyoxylate + Reduced acceptor (R00476, EC 1.1.99.14). Catalysed by glycolate dehydrogenase FAD-linked subunit: HOP40_00180, HOP40_00420, HOP40_25915, HOP40_32835, HOP40_34445; glycolate dehydrogenase FAD-binding subunit: HOP40_34450; glycolate dehydrogenase iron-sulfur subunit: HOP40_25920, HOP40_34455.
* Succinate + 2-Hydroxy-2,4-pentadienoate <=> 2-Hydroxy-6-oxonona-2,4-diene-1,9-dioate. 2-Hydroxy-2,4-pentadienoate + Succinate <=> 2-Hydroxy-6-oxonona-2,4-diene-1,9-dioate + H2O (R02603, EC 3.7.1.14). Catalysed by 2-hydroxy-6-oxonona-2,4-dienedioate hydrolase: HOP40_05270, HOP40_17925, HOP40_22520, HOP40_33095, HOP40_33365.
* Fumarate + Acetoacetate <=> 4-Fumarylacetoacetate. Acetoacetate + Fumarate <=> 4-Fumarylacetoacetate + H2O (R01364, EC 3.7.1.2). Catalysed by fumarylacetoacetase: HOP40_04590, fahA (HOP40_08545).
* (S)-Malate <=> Glyoxylate. (S)-Malate + CoA <=> Acetyl-CoA + H2O + Glyoxylate (R00472, EC 2.3.3.9). Catalysed by malate synthase: HOP40_34415.
* Pyruvate <=> Phosphoenolpyruvate. ATP + Pyruvate <=> ADP + Phosphoenolpyruvate (R00200, EC 2.7.1.40). Catalysed by pyruvate kinase: pyk (HOP40_30080).
* Phosphoenolpyruvate <=> Enolpyruvoyl-2-diphospho-5'-guanosine. Phosphoenolpyruvate + GTP <=> Enolpyruvoyl-2-diphospho-5'-guanosine + Diphosphate (R12646, EC 2.7.7.105). Catalysed by 2-phospho-L-lactate/phosphoenolpyruvate guanylyltransferase: cofC.
* Enolpyruvoyl-2-diphospho-5'-guanosine + 7,8-Didemethyl-8-hydroxy-5-deazariboflavin <=> Dehydro coenzyme F420-0. Enolpyruvoyl-2-diphospho-5'-guanosine + 7,8-Didemethyl-8-hydroxy-5-deazariboflavin <=> GMP + Dehydro coenzyme F420-0 (R12648, EC 2.7.8.28). Catalysed by LPPG:FO 2-phospho-L-lactate transferase: HOP40_13550.
* Dehydro coenzyme F420-0 <=> Coenzyme F420-0. Coenzyme F420-0 + FMN <=> Dehydro coenzyme F420-0 + Reduced FMN (R12720, EC 1.3.8.17). Catalysed by dehydro coenzyme F420 reductase / coenzyme F420-0:L-glutamate ligase / coenzyme F420-1:gamma-L-glutamate ligase: HOP40_13555.
* Pyruvate <=> Acetyl-CoA. Pyruvate + CoA + NAD+ <=> Acetyl-CoA + CO2 + NADH + H+ (R00209, EC 1.2.1.104). Catalysed by pyruvate dehydrogenase E1 component: aceE (HOP40_17525), HOP40_31930; dihydrolipoyl dehydrogenase: lpdA (HOP40_18840), lpdA (HOP40_26750); pyruvate dehydrogenase E2 component (dihydrolipoyllysine-residue acetyltransferase): sucB (HOP40_18835), sucB (HOP40_26745).
* Pyruvate + Succinate semialdehyde <=> 2,4-Dihydroxyhept-2-enedioate. Succinate semialdehyde + Pyruvate <=> 2,4-Dihydroxyhept-2-enedioate (R01647, EC 4.1.2.52). Catalysed by 4-hydroxy-2-oxoheptanedioate aldolase: HOP40_22285, HOP40_26260.
* Succinate semialdehyde <=> Succinate. Succinate semialdehyde + NAD+ + H2O <=> Succinate + NADH + H+ (R00713, EC 1.2.1.16). Catalysed by succinate-semialdehyde dehydrogenase / glutarate-semialdehyde dehydrogenase: HOP40_24680, HOP40_26540.
* Succinate semialdehyde <=> Succinate. Succinate semialdehyde + NADP+ + H2O <=> Succinate + NADPH + H+ (R00714, EC 1.2.1.16, 1.2.1.79). Catalysed by succinate-semialdehyde dehydrogenase / glutarate-semialdehyde dehydrogenase: HOP40_24680, HOP40_26540.
* (S)-3-Hydroxybutanoyl-CoA <=> Acetoacetyl-CoA. (S)-3-Hydroxybutanoyl-CoA + NADP+ <=> Acetoacetyl-CoA + NADPH + H+ (R01976, EC 1.1.1.157). Catalysed by 3-hydroxybutyryl-CoA dehydrogenase: HOP40_14610.
* 2-Hydroxymuconate semialdehyde <=> 3-Carboxy-2-hydroxymuconate semialdehyde. 2-Hydroxymuconate semialdehyde + CO2 <=> 3-Carboxy-2-hydroxymuconate semialdehyde (R02763, EC 4.1.1.-). Catalysed by HCOMODA/2-hydroxy-3-carboxy-muconic semialdehyde decarboxylase: HOP40_19590.
* Oxaloacetate <=> Phosphoenolpyruvate. GTP + Oxaloacetate <=> GDP + Phosphoenolpyruvate + CO2 (R00431, EC 4.1.1.32). Catalysed by phosphoenolpyruvate carboxykinase (GTP): HOP40_09380.
* Oxaloacetate <=> Phosphoenolpyruvate. ITP + Oxaloacetate <=> IDP + Phosphoenolpyruvate + CO2 (R00726, EC 4.1.1.32). Catalysed by phosphoenolpyruvate carboxykinase (GTP): HOP40_09380.
* Adipyl-CoA <=> 5-Carboxy-2-pentenoyl-CoA. Adipyl-CoA + FAD <=> 5-Carboxy-2-pentenoyl-CoA + FADH2 (R06943, EC 1.3.99.-). Catalysed by acyl-CoA dehydrogenase: HOP40_18945.
* L-Glutamate <=> L-Glutamine. 2 L-Glutamate + NADP+ <=> L-Glutamine + 2-Oxoglutarate + NADPH + H+ (R00114, EC 1.4.1.13). Catalysed by glutamate synthase (NADPH) large chain: gltB; glutamate synthase (NADPH) small chain: HOP40_16050.
* L-Glutamate <=> 2-Oxoglutarate. L-Glutamate + NAD+ + H2O <=> 2-Oxoglutarate + Ammonia + NADH + H+ (R00243, EC 1.4.1.2, 1.4.1.3). Catalysed by glutamate dehydrogenase (NAD(P)+): HOP40_05050; glutamate dehydrogenase: HOP40_34655.
* 2-Oxoglutarate <=> Succinyl-CoA. 2-Oxoglutarate + CoA + NAD+ <=> Succinyl-CoA + CO2 + NADH + H+ (R08549, EC 1.2.1.105). Catalysed by dihydrolipoyl dehydrogenase: lpdA; multifunctional 2-oxoglutarate metabolism enzyme: HOP40_13930.
* 4-Aminobutanoate <=> Succinate semialdehyde. 4-Aminobutanoate + 2-Oxoglutarate <=> Succinate semialdehyde + L-Glutamate (R01648, EC 2.6.1.19). Catalysed by 4-aminobutyrate aminotransferase: HOP40_01215, HOP40_03055.
* L-Glutamate <=> L-Glutamyl-tRNA(Glu). tRNA(Glu) + L-Glutamate + ATP <=> L-Glutamyl-tRNA(Glu) + Diphosphate + AMP (R05578, EC 6.1.1.17). Catalysed by glutamyl-tRNA synthetase: HOP40_15120.
* L-Glutamyl-tRNA(Glu) <=> (S)-4-Amino-5-oxopentanoate. L-Glutamyl-tRNA(Glu) + NADPH + H+ <=> (S)-4-Amino-5-oxopentanoate + tRNA(Glu) + NADP+ (R04109, EC 1.2.1.70). Catalysed by glutamyl-tRNA reductase: HOP40_11255.
* (S)-4-Amino-5-oxopentanoate <=> 5-Aminolevulinate. 5-Aminolevulinate <=> (S)-4-Amino-5-oxopentanoate (R02272, EC 5.4.3.8). Catalysed by glutamate-1-semialdehyde 2,1-aminomutase: hemL (HOP40_11285), HOP40_15470.
* 5-Aminolevulinate <=> Porphobilinogen. 2 5-Aminolevulinate <=> Porphobilinogen + 2 H2O (R00036, EC 4.2.1.24). Catalysed by porphobilinogen synthase: hemB (HOP40_11270).
* Porphobilinogen <=> Hydroxymethylbilane. 4 Porphobilinogen + H2O <=> Hydroxymethylbilane + 4 Ammonia (R00084, EC 2.5.1.61). Catalysed by hydroxymethylbilane synthase: hemC (HOP40_11260).
* Hydroxymethylbilane <=> Uroporphyrinogen III. Hydroxymethylbilane <=> Uroporphyrinogen III + H2O (R03165, EC 4.2.1.75). Catalysed by uroporphyrinogen-III synthase: HOP40_02780; uroporphyrinogen III methyltransferase / synthase: HOP40_11265.
* Uroporphyrinogen III <=> Precorrin 2. 2 S-Adenosyl-L-methionine + Uroporphyrinogen III <=> 2 S-Adenosyl-L-homocysteine + Precorrin 2 (R03194, EC 2.1.1.107). Catalysed by uroporphyrin-III C-methyltransferase / precorrin-2 dehydrogenase / sirohydrochlorin ferrochelatase: cobA (HOP40_18720); uroporphyrinogen III methyltransferase / synthase: HOP40_11265.
* Precorrin 2 <=> Sirohydrochlorin. Precorrin 2 + NAD+ <=> Sirohydrochlorin + NADH + H+ (R03947, EC 1.3.1.76). Catalysed by uroporphyrin-III C-methyltransferase / precorrin-2 dehydrogenase / sirohydrochlorin ferrochelatase: cobA.
* 3-Phospho-D-glycerate <=> 3-Phosphonooxypyruvate. 3-Phospho-D-glycerate + NAD+ <=> 3-Phosphonooxypyruvate + NADH + H+ (R01513, EC 1.1.1.95). Catalysed by D-3-phosphoglycerate dehydrogenase / 2-oxoglutarate reductase: HOP40_15080, serA (HOP40_18360).
* D-Fructose 6-phosphate <=> D-Erythrose 4-phosphate. D-Fructose 6-phosphate + Orthophosphate <=> Acetyl phosphate + D-Erythrose 4-phosphate + H2O (R00761, EC 4.1.2.22). Catalysed by xylulose-5-phosphate/fructose-6-phosphate phosphoketolase: HOP40_26045.
* D-Fructose 6-phosphate <=> D-Fructose 1,6-bisphosphate. Diphosphate + D-Fructose 6-phosphate <=> Orthophosphate + D-Fructose 1,6-bisphosphate (R00764, EC 2.7.1.90). Catalysed by ATP-dependent phosphofructokinase / diphosphate-dependent phosphofructokinase: HOP40_14020.
* D-Ribose 5-phosphate <=> 5-Phospho-alpha-D-ribose 1-diphosphate. ATP + D-Ribose 5-phosphate <=> AMP + 5-Phospho-alpha-D-ribose 1-diphosphate (R01049, EC 2.7.6.1). Catalysed by ribose-phosphate pyrophosphokinase: HOP40_03810, HOP40_27470.
* Hydrogen sulfide + O-Acetyl-L-serine <=> Acetate + L-Cysteine. O-Acetyl-L-serine + Hydrogen sulfide <=> L-Cysteine + Acetate (R00897, EC 2.5.1.47). Catalysed by cysteine synthase: HOP40_01650.
* L-Serine <=> 5,10-Methylenetetrahydromethanopterin. L-Serine + 5,6,7,8-Tetrahydromethanopterin <=> 5,10-Methylenetetrahydromethanopterin + Glycine + H2O (R09099, EC 2.1.2.1). Catalysed by glycine hydroxymethyltransferase: HOP40_14430.
* 2-Phospho-D-glycerate <=> 3-Phospho-D-glycerate (R01518, EC 5.4.2.11). Catalysed by 2,3-bisphosphoglycerate-dependent phosphoglycerate mutase: HOP40_11150, HOP40_18100; 2,3-bisphosphoglycerate-dependent phosphoglycerate mutase: HOP40_29955.
* alpha-D-Glucose 6-phosphate <=> beta-D-Fructose 6-phosphate (R02740, EC 5.3.1.9). Catalysed by glucose-6-phosphate isomerase: pgi, HOP40_24235.
* Homogentisate <=> 4-Maleylacetoacetate. Homogentisate + Oxygen <=> 4-Maleylacetoacetate (R02519, EC 1.13.11.5). Catalysed by homogentisate 1,2-dioxygenase: HOP40_08550, HOP40_21325, HOP40_21825.
* Benzene-1,2,4-triol <=> 2-Maleylacetate. Benzene-1,2,4-triol + Oxygen <=> 2-Maleylacetate (R03891, EC 1.13.11.37). Catalysed by hydroxyquinol 1,2-dioxygenase: HOP40_28665, HOP40_31480, HOP40_32530.
* Benzene-1,2,4-triol <=> 3-Hydroxy-cis,cis-muconate. Benzene-1,2,4-triol + Oxygen <=> 3-Hydroxy-cis,cis-muconate (R04061, EC 1.13.11.37). Catalysed by hydroxyquinol 1,2-dioxygenase: HOP40_28665, HOP40_31480, HOP40_32530.
* 2,5-Dihydroxybenzoate <=> Maleylpyruvate. 2,5-Dihydroxybenzoate + Oxygen <=> Maleylpyruvate (R02656, EC 1.13.11.4). Catalysed by gentisate 1,2-dioxygenase: HOP40_21875, HOP40_26510, HOP40_29550.
* Maleylpyruvate <=> 3-Fumarylpyruvate (R03868, EC 5.2.1.4). Catalysed by maleylpyruvate isomerase: HOP40_06385, HOP40_31610.
* 3-Fumarylpyruvate <=> Fumarate + Pyruvate. 3-Fumarylpyruvate + H2O <=> Fumarate + Pyruvate (R01085, EC 3.7.1.5). Catalysed by acylpyruvate hydrolase: HOP40_29545, HOP40_31615, HOP40_32630.
* 3,4-Dihydroxybenzoate <=> 3-Carboxy-cis,cis-muconate. 3,4-Dihydroxybenzoate + Oxygen <=> 3-Carboxy-cis,cis-muconate (R01631, EC 1.13.11.3). Catalysed by protocatechuate 3,4-dioxygenase, alpha subunit: pcaG (HOP40_01500); protocatechuate 3,4-dioxygenase, beta subunit: pcaH (HOP40_01505).
* Formate <=> CO2. Formate + NAD+ <=> H+ + CO2 + NADH (R00519, EC 1.17.1.9). Catalysed by formate dehydrogenase major subunit: HOP40_18245, HOP40_18250, fdhF (HOP40_24400); formate dehydrogenase iron-sulfur subunit: HOP40_18255; formate dehydrogenase beta subunit: HOP40_24395.
* 4-Hydroxybenzoate <=> 3,4-Dihydroxybenzoate. 4-Hydroxybenzoate + Oxygen + NADPH + H+ <=> 3,4-Dihydroxybenzoate + NADP+ + H2O (R01298, EC 1.14.13.2). Catalysed by p-hydroxybenzoate 3-monooxygenase: HOP40_01510, HOP40_32895.
* Benzoyl-CoA <=> 2,3-Epoxy-2,3-dihydrobenzoyl-CoA. Benzoyl-CoA + NADPH + H+ + Oxygen <=> 2,3-Epoxy-2,3-dihydrobenzoyl-CoA + NADP+ + H2O (R09555, EC 1.14.13.208). Catalysed by benzoyl-CoA 2,3-epoxidase subunit B: boxB (HOP40_01905).
* 2,3-Dihydroxybenzoate <=> Catechol. 2,3-Dihydroxybenzoate <=> Catechol + CO2 (R00821, EC 4.1.1.46). Catalysed by 2,3-dihydroxybenzoate decarboxylase: HOP40_28660.
* 2,3-Dihydroxybenzoate <=> 3-Carboxy-2-hydroxymuconate semialdehyde. 2,3-Dihydroxybenzoate + Oxygen <=> 3-Carboxy-2-hydroxymuconate semialdehyde (R01507, EC 1.13.11.14). Catalysed by 2,3-dihydroxy-p-cumate/2,3-dihydroxybenzoate 3,4-dioxygenase: HOP40_19595.
* 3-Hydroxybenzoate <=> 2,5-Dihydroxybenzoate. 3-Hydroxybenzoate + Oxygen + NADH + H+ <=> 2,5-Dihydroxybenzoate + NAD+ + H2O (R02589, EC 1.14.13.24). Catalysed by 3-hydroxybenzoate 6-monooxygenase: HOP40_17610, HOP40_21870, HOP40_26515.
* 2,3-Dihydroxytoluene <=> 2-Hydroxy-6-keto-2,4-heptadienoate. 2,3-Dihydroxytoluene + Oxygen <=> 2-Hydroxy-6-keto-2,4-heptadienoate (R04089, EC 1.13.11.2). Catalysed by catechol 2,3-dioxygenase: HOP40_31725, HOP40_31730; catechol 2,3-dioxygenase: HOP40_17690.
* (2R,3S)-2,3-Dimethylmalate <=> Pyruvate. (2R,3S)-2,3-Dimethylmalate <=> Propanoate + Pyruvate (R01355, EC 4.1.3.32). Catalysed by 2,3-dimethylmalate lyase: HOP40_34515.
* Formaldehyde <=> Formate. Formaldehyde + NAD+ + H2O <=> Formate + NADH + H+ (R00604, EC 1.2.1.46). Catalysed by glutathione-independent formaldehyde dehydrogenase: fdhA (HOP40_24265).
* Formaldehyde <=> Formate. 2 Formaldehyde + H2O <=> Formate + Methanol (R00614, EC 1.2.98.1). Catalysed by formaldehyde dismutase / methanol dehydrogenase: mdo (HOP40_10780).
* S-(Hydroxymethyl)glutathione <=> S-Formylglutathione. S-(Hydroxymethyl)glutathione + NAD+ <=> S-Formylglutathione + NADH + H+ (R06983, EC 1.1.1.284). Catalysed by S-(hydroxymethyl)glutathione dehydrogenase / alcohol dehydrogenase: HOP40_32725.
* Methylamine <=> N-Methyl-L-glutamate. Methylamine + L-Glutamate <=> Ammonia + N-Methyl-L-glutamate (R01586, EC 2.1.1.21). Catalysed by methylamine---glutamate N-methyltransferase subunit A: HOP40_00080; methylamine---glutamate N-methyltransferase subunit B: HOP40_00075; methylamine---glutamate N-methyltransferase subunit C: HOP40_00070.
* Toluene <=> 3-Cresol. Toluene + Oxygen + NADPH + H+ <=> 3-Cresol + NADP+ + H2O (R03562, EC 1.14.13.-). Catalysed by toluene monooxygenase system protein A: HOP40_29400; toluene monooxygenase system protein B: HOP40_29395; toluene monooxygenase system ferredoxin subunit: HOP40_29375; toluene monooxygenase system protein D: HOP40_29390; toluene monooxygenase system protein E: HOP40_29385; toluene monooxygenase electron transfer component: HOP40_29380.
* Toluene <=> 4-Cresol. Toluene + NADH + H+ + Oxygen <=> 4-Cresol + NAD+ + H2O (R05666, EC 1.14.13.236). Catalysed by toluene monooxygenase system protein A: HOP40_29400; toluene monooxygenase system protein B: HOP40_29395; toluene monooxygenase system ferredoxin subunit: HOP40_29375; toluene monooxygenase system protein D: HOP40_29390; toluene monooxygenase system protein E: HOP40_29385; toluene monooxygenase electron transfer component: HOP40_29380.
* D-Gluconic acid <=> 6-Phospho-D-gluconate. ATP + D-Gluconic acid <=> ADP + 6-Phospho-D-gluconate (R01737, EC 2.7.1.12). Catalysed by gluconokinase: HOP40_23725.
* 2-Dehydro-3-deoxy-D-gluconate <=> (4S)-4,6-Dihydroxy-2,5-dioxohexanoate. 2-Dehydro-3-deoxy-D-gluconate + NAD+ <=> (4S)-4,6-Dihydroxy-2,5-dioxohexanoate + NADH + H+ (R01542, EC 1.1.1.127). Catalysed by 2-dehydro-3-deoxy-D-gluconate 5-dehydrogenase: HOP40_30935.
* L-Aspartate 4-semialdehyde <=> (2S,4S)-4-Hydroxy-2,3,4,5-tetrahydrodipicolinate. L-Aspartate 4-semialdehyde + Pyruvate <=> (2S,4S)-4-Hydroxy-2,3,4,5-tetrahydrodipicolinate + H2O (R10147, EC 4.3.3.7). Catalysed by 4-hydroxy-tetrahydrodipicolinate synthase: HOP40_16185, dapA (HOP40_17060), dapA (HOP40_22250).
* Ectoine <=> 5-Hydroxyectoine. Ectoine + 2-Oxoglutarate + Oxygen <=> 5-Hydroxyectoine + Succinate + CO2 (R08050, EC 1.14.11.55). Catalysed by ectoine hydroxylase: thpD (HOP40_10395).
* 3-Hydroxypimeloyl-CoA <=> 3-Oxopimeloyl-CoA. 3-Hydroxypimeloyl-CoA + NAD+ <=> 3-Oxopimeloyl-CoA + NADH + H+ (R05305, EC 1.1.1.35). Catalysed by 3-hydroxyacyl-CoA dehydrogenase / enoyl-CoA hydratase / 3-hydroxybutyryl-CoA epimerase: HOP40_04560.
* 3-Oxopimeloyl-CoA <=> Glutaryl-CoA. 3-Oxopimeloyl-CoA + CoA <=> Glutaryl-CoA + Acetyl-CoA (R05586, EC 2.3.1.16). Catalysed by acetyl-CoA acyltransferase: HOP40_00870, HOP40_01345, HOP40_21555, HOP40_31165, HOP40_32365.
* Xanthine <=> Urate. Xanthine + NAD+ + H2O <=> Urate + NADH + H+ (R02103, EC 1.17.1.4). Catalysed by xanthine dehydrogenase YagR molybdenum-binding subunit: HOP40_21285; xanthine dehydrogenase YagS FAD-binding subunit: HOP40_21290; xanthine dehydrogenase YagT iron-sulfur-binding subunit: HOP40_21295.
* Urate <=> 5-Hydroxyisourate. Urate + Oxygen + H2O <=> 5-Hydroxyisourate + Hydrogen peroxide (R02106, EC 1.7.3.3). Catalysed by urate oxidase: pucL (HOP40_08910), pucL (HOP40_22150).
* 5-Hydroxyisourate <=> 5-Hydroxy-2-oxo-4-ureido-2,5-dihydro-1H-imidazole-5-carboxylate. 5-Hydroxyisourate + H2O <=> 5-Hydroxy-2-oxo-4-ureido-2,5-dihydro-1H-imidazole-5-carboxylate (R06601, EC 3.5.2.17). Catalysed by 5-hydroxyisourate hydrolase: uraH (HOP40_08900), uraH (HOP40_22145).
* 5-Hydroxy-2-oxo-4-ureido-2,5-dihydro-1H-imidazole-5-carboxylate <=> (S)-Allantoin. 5-Hydroxy-2-oxo-4-ureido-2,5-dihydro-1H-imidazole-5-carboxylate <=> (S)-Allantoin + CO2 (R06604, EC 4.1.1.97). Catalysed by 2-oxo-4-hydroxy-4-carboxy-5-ureidoimidazoline decarboxylase: uraD (HOP40_08905), uraD (HOP40_22140).
* (S)-Allantoin <=> Allantoate. (S)-Allantoin + H2O <=> Allantoate (R02425, EC 3.5.2.5). Catalysed by allantoinase: allB (HOP40_22200).
* Allantoate <=> (S)-Ureidoglycolate + Urea. Allantoate + H2O <=> (S)-Ureidoglycolate + Urea (R02422, EC 3.5.3.4). Catalysed by allantoicase: alc (HOP40_22205).
* Urea <=> HCO3- + Ammonia. Urea + 2 H2O <=> HCO3- + 2 Ammonia (R13420, EC 3.5.1.5). Catalysed by urease subunit alpha: HOP40_08875; urease subunit beta: HOP40_08870; urease subunit gamma: HOP40_08865.
* Ammonia <=> L-Glutamine. ATP + L-Glutamate + Ammonia <=> ADP + Orthophosphate + L-Glutamine (R00253, EC 6.3.1.2). Catalysed by glutamine synthetase: HOP40_03900, HOP40_19655, glnA (HOP40_30750), glnA (HOP40_33845).
* 1,3,7-Trimethyluric acid <=> 3,6,8-Trimethylallantoin. 1,3,7-Trimethyluric acid + Oxygen + 2 H2O <=> 3,6,8-Trimethylallantoin + CO2 + Hydrogen peroxide (R07981, EC 1.7.3.3). Catalysed by urate oxidase: pucL.
* Acrylic acid <=> Propenoyl-CoA. Acetyl-CoA + Acrylic acid <=> Acetate + Propenoyl-CoA (R05509, EC 2.8.3.12). Catalysed by glutaconate CoA-transferase, subunit B: HOP40_09475.
* Acrylic acid <=> Acrylamide. Acrylic acid + Ammonia <=> Acrylamide + H2O (R05551, EC 3.5.1.4). Catalysed by amidase: HOP40_01635, HOP40_01960, HOP40_06950, HOP40_15640, HOP40_19695, HOP40_25785, amiE (HOP40_29015).
* Acrylamide <=> Acrylonitrile. Acrylamide <=> Acrylonitrile + H2O (R05379, EC 4.2.1.84). Catalysed by nitrile hydratase subunit alpha: nthA (HOP40_01970), HOP40_04465, HOP40_07780, nthA (HOP40_07800), nthA (HOP40_10205); nitrile hydratase subunit beta: nthB (HOP40_01965), HOP40_04475, nthB (HOP40_07805), nthB (HOP40_10210).
* 3'-Phosphoadenylyl sulfate <=> Adenylyl sulfate. 3'-Phosphoadenylyl sulfate + H2O <=> Adenylyl sulfate + Orthophosphate (R00508, EC 3.1.3.7). Catalysed by bifunctional oligoribonuclease and PAP phosphatase NrnA: HOP40_16930.
* O-Succinyl-L-homoserine + Hydrogen sulfide <=> L-Homocysteine + Succinate (R01288, EC 2.5.1.48). Catalysed by cystathionine gamma-synthase: HOP40_03565.
* 3-Oxoadipate <=> 2-Maleylacetate. 3-Oxoadipate + NAD+ <=> 2-Maleylacetate + NADH + H+ (R02988, EC 1.3.1.32). Catalysed by maleylacetate reductase: HOP40_04505.
* 3-Oxoadipate <=> 2-Maleylacetate. 3-Oxoadipate + NADP+ <=> 2-Maleylacetate + NADPH + H+ (R02989, EC 1.3.1.32). Catalysed by maleylacetate reductase: HOP40_04505.
* Anthraniloyl-CoA <=> 2-Amino-5-oxocyclohex-1-enecarbonyl-CoA. Anthraniloyl-CoA + Oxygen + 2 NADH + 2 H+ <=> 2-Amino-5-oxocyclohex-1-enecarbonyl-CoA + H2O + 2 NAD+ (R03998, EC 1.14.13.40). Catalysed by anthraniloyl-CoA monooxygenase: HOP40_01080.
* Anthraniloyl-CoA <=> 2-Amino-5-oxocyclohex-1-enecarbonyl-CoA. Anthraniloyl-CoA + Oxygen + 2 NADPH + 2 H+ <=> 2-Amino-5-oxocyclohex-1-enecarbonyl-CoA + H2O + 2 NADP+ (R03999, EC 1.14.13.40). Catalysed by anthraniloyl-CoA monooxygenase: HOP40_01080.
* Thiosulfate <=> Sulfite. Thiosulfate + Cyanide ion <=> Sulfite + Thiocyanate (R01931, EC 2.8.1.1). Catalysed by thiosulfate/3-mercaptopyruvate sulfurtransferase: HOP40_00295, HOP40_05585, HOP40_12995, HOP40_31675.
* Parapyruvate <=> Pyruvate. Parapyruvate <=> 2 Pyruvate (R00008, EC 4.1.3.17). Catalysed by 4-hydroxy-4-methyl-2-oxoglutarate aldolase: HOP40_24980, HOP40_29560.
* Carbamoyl phosphate <=> Ammonia + CO2. ATP + Ammonia + HCO3- <=> ADP + Carbamoyl phosphate + H2O (R00150, EC 2.7.2.2). Catalysed by carbamate kinase: HOP40_10185.
* D-Glucose 1-phosphate <=> UDP-glucose. UTP + D-Glucose 1-phosphate <=> Diphosphate + UDP-glucose (R00289, EC 2.7.7.9). Catalysed by UTP--glucose-1-phosphate uridylyltransferase: HOP40_03985.
* UDP-glucose <=> UDP-glucuronate. UDP-glucose + H2O + 2 NAD+ <=> UDP-glucuronate + 2 NADH + 2 H+ (R00286, EC 1.1.1.22). Catalysed by UDPglucose 6-dehydrogenase: HOP40_07155, HOP40_15520.
* 4-Carboxy-4-hydroxy-2-oxoadipate <=> Pyruvate + Oxaloacetate. 4-Carboxy-4-hydroxy-2-oxoadipate <=> Oxaloacetate + Pyruvate (R00350, EC 4.1.3.17). Catalysed by 4-hydroxy-4-methyl-2-oxoglutarate aldolase: HOP40_24980, HOP40_29560.
* O-Phospho-L-serine <=> L-Serine. O-Phospho-L-serine + H2O <=> L-Serine + Orthophosphate (R00582, EC 3.1.3.3). Catalysed by phosphoserine phosphatase: serB (HOP40_01865), HOP40_27475.
* Ethanol <=> Acetaldehyde. Ethanol + NADP+ <=> Acetaldehyde + NADPH + H+ (R00746, EC 1.1.1.2). Catalysed by alcohol dehydrogenase (NADP+): HOP40_19185.
* Ethanol <=> Acetaldehyde. Ethanol + NAD+ <=> Acetaldehyde + NADH + H+ (R00754, EC 1.1.1.1). Catalysed by S-(hydroxymethyl)glutathione dehydrogenase / alcohol dehydrogenase: HOP40_32725; alcohol dehydrogenase, propanol-preferring: HOP40_15880.
* D-Fructose 1-phosphate <=> Glycerone phosphate. D-Fructose 1-phosphate <=> Glycerone phosphate + D-Glyceraldehyde (R02568, EC 4.1.2.13). Catalysed by fructose-bisphosphate aldolase, class II: fbaA.
* alpha-D-Glucose <=> beta-D-Glucose (R01602, EC 5.1.3.3). Catalysed by aldose 1-epimerase: HOP40_08220, HOP40_22390.
* D-Glucono-1,5-lactone <=> D-Gluconic acid. D-Glucono-1,5-lactone + H2O <=> D-Gluconic acid (R01519, EC 3.1.1.17). Catalysed by gluconolactonase: HOP40_14300.
* beta-D-Glucose <=> beta-D-Glucose 6-phosphate. ATP + beta-D-Glucose <=> ADP + beta-D-Glucose 6-phosphate (R01600, EC 2.7.1.2). Catalysed by glucokinase: HOP40_30535, HOP40_33500.
* beta-D-Glucose <=> beta-D-Glucose 6-phosphate. Polyphosphate + beta-D-Glucose <=> Polyphosphate + beta-D-Glucose 6-phosphate (R02187, EC 2.7.1.63). Catalysed by polyphosphate glucokinase: HOP40_19045.
* alpha-D-Glucose <=> alpha-D-Glucose 6-phosphate. ATP + alpha-D-Glucose <=> ADP + alpha-D-Glucose 6-phosphate (R01786, EC 2.7.1.2). Catalysed by glucokinase: HOP40_30535, HOP40_33500.
* alpha-D-Glucose <=> alpha-D-Glucose 6-phosphate. Polyphosphate + alpha-D-Glucose <=> Polyphosphate + alpha-D-Glucose 6-phosphate (R02189, EC 2.7.1.63). Catalysed by polyphosphate glucokinase: HOP40_19045.
* D-Glucose 1-phosphate <=> alpha-D-Glucose 6-phosphate (R00959, EC 5.4.2.2). Catalysed by phosphoglucomutase: HOP40_31975.
* Butanal <=> Butanoyl-CoA. Butanal + CoA + NAD+ <=> Butanoyl-CoA + NADH + H+ (R01172, EC 1.2.1.10). Catalysed by acetaldehyde dehydrogenase (acetylating): HOP40_28545; acetaldehyde dehydrogenase: HOP40_31860.
* Butanoyl-CoA <=> Crotonoyl-CoA. Butanoyl-CoA + NADP+ <=> Crotonoyl-CoA + NADPH + H+ (R09738, EC 1.3.1.86). Catalysed by crotonyl-CoA reductase: ccrA (HOP40_14625).
* myo-Inositol <=> 2,4,6/3,5-Pentahydroxycyclohexanone. myo-Inositol + NAD+ <=> 2,4,6/3,5-Pentahydroxycyclohexanone + NADH + H+ (R01183, EC 1.1.1.18). Catalysed by myo-inositol 2-dehydrogenase / D-chiro-inositol 1-dehydrogenase: HOP40_25535, HOP40_29260.
* 2,4,6/3,5-Pentahydroxycyclohexanone <=> 3D-3,5/4-Trihydroxycyclohexane-1,2-dione. 2,4,6/3,5-Pentahydroxycyclohexanone <=> 3D-3,5/4-Trihydroxycyclohexane-1,2-dione + H2O (R02782, EC 4.2.1.44). Catalysed by inosose dehydratase: HOP40_25490.
* 3D-3,5/4-Trihydroxycyclohexane-1,2-dione <=> 5-Deoxy-D-glucuronate. 3D-3,5/4-Trihydroxycyclohexane-1,2-dione + H2O <=> 5-Deoxy-D-glucuronate (R08603, EC 3.7.1.22). Catalysed by 3D-(3,5/4)-trihydroxycyclohexane-1,2-dione acylhydrolase (decyclizing): iolD (HOP40_25460).
* 5-Deoxy-D-glucuronate <=> 2-Deoxy-5-keto-D-gluconic acid (R08503, EC 5.3.1.30). Catalysed by 5-deoxy-glucuronate isomerase: iolB (HOP40_25455).
* 2-Deoxy-5-keto-D-gluconic acid <=> 2-Deoxy-5-keto-D-gluconic acid 6-phosphate. 2-Deoxy-5-keto-D-gluconic acid + ATP <=> 2-Deoxy-5-keto-D-gluconic acid 6-phosphate + ADP (R05661, EC 2.7.1.92). Catalysed by 5-dehydro-2-deoxygluconokinase: iolC (HOP40_25445).
* 4-Methoxybenzoate <=> 4-Hydroxybenzoate. 4-Methoxybenzoate + Reduced acceptor + Oxygen <=> 4-Hydroxybenzoate + Formaldehyde + Acceptor + H2O (R01306, EC 1.14.99.15). Catalysed by 4-methoxybenzoate monooxygenase (O-demethylating): HOP40_06445, HOP40_08630, HOP40_32540.
* Benzoyl phosphate <=> Benzoate. Benzoyl phosphate + H2O <=> Benzoate + Orthophosphate (R01421, EC 3.6.1.7). Catalysed by acylphosphatase: HOP40_34250.
* Cholest-4-en-3-one <=> (25R)-3-Oxocholest-4-en-26-oate. Cholest-4-en-3-one + 6 Reduced [2Fe-2S] ferredoxin + 3 Oxygen <=> (25R)-3-Oxocholest-4-en-26-oate + 6 Oxidized [2Fe-2S] ferredoxin + 4 H2O (R11361, EC 1.14.15.28). Catalysed by cholest-4-en-3-one 26-monooxygenase: HOP40_00280.
* Pyridoxine <=> Pyridoxal. Pyridoxine + NADP+ <=> Pyridoxal + NADPH + H+ (R01708, EC 1.1.1.65). Catalysed by pyridoxine 4-dehydrogenase: HOP40_09465.
* Pyridoxamine <=> Pyridoxal. Pyridoxamine + H2O + Oxygen <=> Pyridoxal + Ammonia + Hydrogen peroxide (R01710, EC 1.4.3.5). Catalysed by pyridoxamine 5'-phosphate oxidase: pdxH (HOP40_04785).
* Pyridoxine <=> Pyridoxal. Pyridoxine + Oxygen <=> Pyridoxal + Hydrogen peroxide (R01711, EC 1.4.3.5). Catalysed by pyridoxamine 5'-phosphate oxidase: pdxH.
* L-Homoserine <=> O-Phospho-L-homoserine. ATP + L-Homoserine <=> ADP + O-Phospho-L-homoserine (R01771, EC 2.7.1.39). Catalysed by homoserine kinase: HOP40_14390.
* O-Phospho-L-homoserine <=> L-Threonine. O-Phospho-L-homoserine + H2O <=> L-Threonine + Orthophosphate (R01466, EC 4.2.3.1). Catalysed by threonine synthase: HOP40_14385, HOP40_16440, HOP40_19055.
* L-Threonine <=> Glycine. L-Threonine <=> Glycine + Acetaldehyde (R00751, EC 4.1.2.48). Catalysed by threonine aldolase: HOP40_05735.
